A KEGG organism pathway
Organism: Aeromonas sanarellii (Prokaryotes > Bacteria > other Gammaproteobacteria > Aeromonas)
Projected from a reference pathway through KEGG orthologs, so not all of it need apply to this organism.

[Reaction sequence 1]
Step 1: Pyruvate => (S)-2-Acetolactate. (S)-2-Acetolactate + CO2 <=> 2 Pyruvate (R00226, EC 2.2.1.6). Catalysed by acetolactate synthase I/II/III large subunit: KXJ75_19540, ilvG (KXJ75_23535); acetolactate synthase I/III small subunit: ilvN (KXJ75_19535); acetolactate synthase II small subunit: ilvM (KXJ75_23530).
Step 2: (S)-2-Acetolactate <=> 3-Hydroxy-3-methyl-2-oxobutanoic acid (R05071, EC 1.1.1.86). Catalysed by ketol-acid reductoisomerase: ilvC (KXJ75_23845).
Step 3: 3-Hydroxy-3-methyl-2-oxobutanoic acid => (R)-2,3-Dihydroxy-3-methylbutanoate. (R)-2,3-Dihydroxy-3-methylbutanoate + NADP+ <=> 3-Hydroxy-3-methyl-2-oxobutanoic acid + NADPH + H+ (R04440, EC 1.1.1.86). Catalysed by ketol-acid reductoisomerase: ilvC.
- Alternative to steps 2-3: (S)-2-Acetolactate => (R)-2,3-Dihydroxy-3-methylbutanoate. (R)-2,3-Dihydroxy-3-methylbutanoate + NADP+ <=> (S)-2-Acetolactate + NADPH + H+ (R04439, EC 1.1.1.86). Catalysed by ketol-acid reductoisomerase: ilvC.
Step 4: (R)-2,3-Dihydroxy-3-methylbutanoate => 3-Methyl-2-oxobutanoic acid. (R)-2,3-Dihydroxy-3-methylbutanoate <=> 3-Methyl-2-oxobutanoic acid + H2O (R04441, EC 4.2.1.9). Catalysed by dihydroxy-acid dehydratase: ilvD (KXJ75_23520).
Step 5: 3-Methyl-2-oxobutanoic acid <=> L-Valine. L-Valine + 2-Oxoglutarate <=> 3-Methyl-2-oxobutanoic acid + L-Glutamate (R01214, EC 2.6.1.42). Catalysed by branched-chain amino acid aminotransferase: KXJ75_23525.
Step 6: New starting compound: 2-Oxobutanoate => (S)-2-Aceto-2-hydroxybutanoate. Pyruvate + 2-Oxobutanoate <=> (S)-2-Aceto-2-hydroxybutanoate + CO2 (R08648, EC 2.2.1.6). Catalysed by acetolactate synthase I/II/III large subunit: KXJ75_19540, ilvG; acetolactate synthase I/III small subunit: ilvN; acetolactate synthase II small subunit: ilvM.
Step 7: (S)-2-Aceto-2-hydroxybutanoate <=> (R)-3-Hydroxy-3-methyl-2-oxopentanoate (R05069, EC 1.1.1.86). Catalysed by ketol-acid reductoisomerase: ilvC.
Step 8: (R)-3-Hydroxy-3-methyl-2-oxopentanoate => (R)-2,3-Dihydroxy-3-methylpentanoate. (R)-2,3-Dihydroxy-3-methylpentanoate + NADP+ <=> (R)-3-Hydroxy-3-methyl-2-oxopentanoate + NADPH + H+ (R05068, EC 1.1.1.86). Catalysed by ketol-acid reductoisomerase: ilvC.
Step 9: (R)-2,3-Dihydroxy-3-methylpentanoate => (S)-3-Methyl-2-oxopentanoic acid. (R)-2,3-Dihydroxy-3-methylpentanoate <=> (S)-3-Methyl-2-oxopentanoic acid + H2O (R05070, EC 4.2.1.9). Catalysed by dihydroxy-acid dehydratase: ilvD.
Step 10: (S)-3-Methyl-2-oxopentanoic acid <=> L-Isoleucine. L-Isoleucine + 2-Oxoglutarate <=> (S)-3-Methyl-2-oxopentanoic acid + L-Glutamate (R02199, EC 2.6.1.42). Catalysed by branched-chain amino acid aminotransferase: KXJ75_23525.

[Reaction sequence 2]
Step 1: L-Aspartate => 4-Phospho-L-aspartate. ATP + L-Aspartate <=> ADP + 4-Phospho-L-aspartate (R00480, EC 2.7.2.4). Catalysed by aspartate kinase: lysC (KXJ75_09465), KXJ75_21420; bifunctional aspartokinase / homoserine dehydrogenase 1: thrA (KXJ75_16765).
Step 2: 4-Phospho-L-aspartate => L-Aspartate 4-semialdehyde. L-Aspartate 4-semialdehyde + Orthophosphate + NADP+ <=> 4-Phospho-L-aspartate + NADPH + H+ (R02291, EC 1.2.1.11). Catalysed by aspartate-semialdehyde dehydrogenase: asd (KXJ75_10250), KXJ75_14650.
Step 3: L-Aspartate 4-semialdehyde => (2S,4S)-4-Hydroxy-2,3,4,5-tetrahydrodipicolinate. L-Aspartate 4-semialdehyde + Pyruvate <=> (2S,4S)-4-Hydroxy-2,3,4,5-tetrahydrodipicolinate + H2O (R10147, EC 4.3.3.7). Catalysed by 4-hydroxy-tetrahydrodipicolinate synthase: dapA (KXJ75_03000), dapA (KXJ75_19500).
Step 4: (2S,4S)-4-Hydroxy-2,3,4,5-tetrahydrodipicolinate => 2,3,4,5-Tetrahydrodipicolinate. 2,3,4,5-Tetrahydrodipicolinate + NAD+ + H2O <=> (2S,4S)-4-Hydroxy-2,3,4,5-tetrahydrodipicolinate + NADH + H+ (R04198, EC 1.17.1.8). Catalysed by 4-hydroxy-tetrahydrodipicolinate reductase: dapB (KXJ75_14870). Alternatively: 2,3,4,5-Tetrahydrodipicolinate + NADP+ + H2O <=> (2S,4S)-4-Hydroxy-2,3,4,5-tetrahydrodipicolinate + NADPH + H+ (R04199, EC 1.17.1.8). Catalysed by 4-hydroxy-tetrahydrodipicolinate reductase: dapB.
Step 5: 2,3,4,5-Tetrahydrodipicolinate => N-Succinyl-2-L-amino-6-oxoheptanedioate. Succinyl-CoA + 2,3,4,5-Tetrahydrodipicolinate + H2O <=> CoA + N-Succinyl-2-L-amino-6-oxoheptanedioate (R04365, EC 2.3.1.117). Catalysed by 2,3,4,5-tetrahydropyridine-2,6-dicarboxylate N-succinyltransferase: dapD (KXJ75_17805).
Step 6: N-Succinyl-2-L-amino-6-oxoheptanedioate => N-Succinyl-LL-2,6-diaminoheptanedioate. N-Succinyl-LL-2,6-diaminoheptanedioate + 2-Oxoglutarate <=> N-Succinyl-2-L-amino-6-oxoheptanedioate + L-Glutamate (R04475, EC 2.6.1.17). Catalysed by acetylornithine/N-succinyldiaminopimelate aminotransferase: KXJ75_06100.
Step 7: N-Succinyl-LL-2,6-diaminoheptanedioate => LL-2,6-Diaminoheptanedioate. N-Succinyl-LL-2,6-diaminoheptanedioate + H2O <=> Succinate + LL-2,6-Diaminoheptanedioate (R02734, EC 3.5.1.18). Catalysed by succinyl-diaminopimelate desuccinylase: dapE (KXJ75_07885).
Step 8: LL-2,6-Diaminoheptanedioate <=> meso-2,6-Diaminoheptanedioate (R02735, EC 5.1.1.7). Catalysed by diaminopimelate epimerase: dapF (KXJ75_02130).
Step 9: meso-2,6-Diaminoheptanedioate => L-Lysine. meso-2,6-Diaminoheptanedioate <=> L-Lysine + CO2 (R00451, EC 4.1.1.20). Catalysed by diaminopimelate decarboxylase: lysA (KXJ75_02125).

[Reaction sequence 3]
Step 1: Chorismate => Anthranilate. Chorismate + Ammonia <=> Anthranilate + Pyruvate + H2O (R00985, EC 4.1.3.27). Catalysed by anthranilate synthase component I: KXJ75_16200; anthranilate synthase component II: KXJ75_16205. Alternatively: Chorismate + L-Glutamine <=> Anthranilate + Pyruvate + L-Glutamate (R00986, EC 4.1.3.27). Catalysed by anthranilate synthase component I: KXJ75_16200; anthranilate synthase component II: KXJ75_16205.
Step 2: Anthranilate => N-(5-Phospho-D-ribosyl)anthranilate. N-(5-Phospho-D-ribosyl)anthranilate + Diphosphate <=> Anthranilate + 5-Phospho-alpha-D-ribose 1-diphosphate (R01073, EC 2.4.2.18). Catalysed by anthranilate phosphoribosyltransferase: trpD (KXJ75_16210).
Step 3: N-(5-Phospho-D-ribosyl)anthranilate <=> 1-(2-Carboxyphenylamino)-1-deoxy-D-ribulose 5-phosphate (R03509, EC 5.3.1.24). Catalysed by indole-3-glycerol phosphate synthase / phosphoribosylanthranilate isomerase: trpCF (KXJ75_16215).
Step 4: 1-(2-Carboxyphenylamino)-1-deoxy-D-ribulose 5-phosphate => Indoleglycerol phosphate. 1-(2-Carboxyphenylamino)-1-deoxy-D-ribulose 5-phosphate <=> Indoleglycerol phosphate + CO2 + H2O (R03508, EC 4.1.1.48). Catalysed by indole-3-glycerol phosphate synthase / phosphoribosylanthranilate isomerase: trpCF.
Step 5: Indoleglycerol phosphate => L-Tryptophan. L-Serine + Indoleglycerol phosphate <=> L-Tryptophan + D-Glyceraldehyde 3-phosphate + H2O (R02722, EC 4.2.1.20). Catalysed by tryptophan synthase alpha chain: trpA (KXJ75_16225); tryptophan synthase beta chain: trpB (KXJ75_16220).

[Reaction sequence 4]
Step 1: Glycerone phosphate <=> D-Glyceraldehyde 3-phosphate. D-Glyceraldehyde 3-phosphate <=> Glycerone phosphate (R01015, EC 5.3.1.1). Catalysed by triosephosphate isomerase (TIM): tpiA (KXJ75_05540), tpiA (KXJ75_12725).
Step 2: D-Glyceraldehyde 3-phosphate <=> 3-Phospho-D-glyceroyl phosphate. D-Glyceraldehyde 3-phosphate + Orthophosphate + NAD+ <=> 3-Phospho-D-glyceroyl phosphate + NADH + H+ (R01061, EC 1.2.1.12). Catalysed by glyceraldehyde 3-phosphate dehydrogenase (phosphorylating): KXJ75_05300, gap (KXJ75_20005).
Step 3: 3-Phospho-D-glyceroyl phosphate <=> 3-Phospho-D-glycerate. ATP + 3-Phospho-D-glycerate <=> ADP + 3-Phospho-D-glyceroyl phosphate (R01512, EC 2.7.2.3). Catalysed by phosphoglycerate kinase: KXJ75_03475.
Step 4: 3-Phospho-D-glycerate <=> 2-Phospho-D-glycerate. 2-Phospho-D-glycerate <=> 3-Phospho-D-glycerate (R01518, EC 5.4.2.12). Catalysed by 2,3-bisphosphoglycerate-independent phosphoglycerate mutase: gpmM (KXJ75_01265).
Step 5: 2-Phospho-D-glycerate <=> Phosphoenolpyruvate. 2-Phospho-D-glycerate <=> Phosphoenolpyruvate + H2O (R00658, EC 4.2.1.11). Catalysed by enolase 1/2/3: eno (KXJ75_03625).
Step 6: Phosphoenolpyruvate => Pyruvate. ATP + Pyruvate <=> ADP + Phosphoenolpyruvate (R00200, EC 2.7.1.40). Catalysed by pyruvate kinase: pyk (KXJ75_15975), pykF (KXJ75_16675).

[Reaction sequence 5]
Step 1: L-Aspartate => 4-Phospho-L-aspartate. Reaction R00480 (lysC, KXJ75_21420, thrA), as in step 1 of reaction sequence 2.
Step 2: 4-Phospho-L-aspartate => L-Aspartate 4-semialdehyde. Reaction R02291 (asd, KXJ75_14650), as in step 2 of reaction sequence 2.
Step 3: L-Aspartate 4-semialdehyde => L-Homoserine. L-Homoserine + NAD+ <=> L-Aspartate 4-semialdehyde + NADH + H+ (R01773, EC 1.1.1.3). Catalysed by bifunctional aspartokinase / homoserine dehydrogenase 1: thrA. Alternatively: L-Homoserine + NADP+ <=> L-Aspartate 4-semialdehyde + NADPH + H+ (R01775, EC 1.1.1.3). Catalysed by bifunctional aspartokinase / homoserine dehydrogenase 1: thrA.
Step 4: L-Homoserine => O-Phospho-L-homoserine. ATP + L-Homoserine <=> ADP + O-Phospho-L-homoserine (R01771, EC 2.7.1.39). Catalysed by homoserine kinase: thrB (KXJ75_16760).
Step 5: O-Phospho-L-homoserine => L-Threonine. O-Phospho-L-homoserine + H2O <=> L-Threonine + Orthophosphate (R01466, EC 4.2.3.1). Catalysed by threonine synthase: thrC (KXJ75_16755).

[Reaction sequence 6]
Step 1: L-Glutamate => N-Acetyl-L-glutamate. Acetyl-CoA + L-Glutamate <=> CoA + N-Acetyl-L-glutamate (R00259, EC 2.3.1.1). Catalysed by amino-acid N-acetyltransferase: argA (KXJ75_09470).
Step 2: N-Acetyl-L-glutamate => N-Acetyl-L-glutamate 5-phosphate. ATP + N-Acetyl-L-glutamate <=> ADP + N-Acetyl-L-glutamate 5-phosphate (R02649, EC 2.7.2.8). Catalysed by acetylglutamate kinase: argB (KXJ75_03325).
Step 3: N-Acetyl-L-glutamate 5-phosphate => N-Acetyl-L-glutamate 5-semialdehyde. N-Acetyl-L-glutamate 5-semialdehyde + Orthophosphate + NADP+ <=> N-Acetyl-L-glutamate 5-phosphate + NADPH + H+ (R03443, EC 1.2.1.38). Catalysed by N-acetyl-gamma-glutamyl-phosphate reductase: argC (KXJ75_03320).
Step 4: N-Acetyl-L-glutamate 5-semialdehyde => N-Acetylornithine. N-Acetylornithine + 2-Oxoglutarate <=> N-Acetyl-L-glutamate 5-semialdehyde + L-Glutamate (R02283, EC 2.6.1.11). Catalysed by acetylornithine/N-succinyldiaminopimelate aminotransferase: KXJ75_06100.
Step 5: N-Acetylornithine => L-Ornithine. N-Acetylornithine + H2O <=> Acetate + L-Ornithine (R00669, EC 3.5.1.16). Catalysed by acetylornithine deacetylase: argE (KXJ75_03315).

[Reaction sequence 7]
Step 1: D-Fructose 6-phosphate + D-Glyceraldehyde 3-phosphate <=> D-Erythrose 4-phosphate + D-Xylulose 5-phosphate (R01067, EC 2.2.1.1). Catalysed by transketolase: tkt (KXJ75_06615).
Step 2: D-Erythrose 4-phosphate + D-Fructose 6-phosphate <=> Sedoheptulose 7-phosphate + D-Glyceraldehyde 3-phosphate. Sedoheptulose 7-phosphate + D-Glyceraldehyde 3-phosphate <=> D-Erythrose 4-phosphate + D-Fructose 6-phosphate (R08575, EC 2.2.1.2). Catalysed by transaldolase: tal (KXJ75_06545).
Step 3: Sedoheptulose 7-phosphate + D-Glyceraldehyde 3-phosphate <=> D-Ribose 5-phosphate + D-Xylulose 5-phosphate (R01641, EC 2.2.1.1). Catalysed by transketolase: tkt.
Step 4: D-Xylulose 5-phosphate <=> D-Ribulose 5-phosphate. D-Ribulose 5-phosphate <=> D-Xylulose 5-phosphate (R01529, EC 5.1.3.1). Catalysed by ribulose-phosphate 3-epimerase: rpe (KXJ75_06075).
Step 5: D-Ribulose 5-phosphate <=> D-Ribose 5-phosphate. D-Ribose 5-phosphate <=> D-Ribulose 5-phosphate (R01056, EC 5.3.1.6). Catalysed by ribose 5-phosphate isomerase A: rpiA (KXJ75_14885).

[Reaction sequence 8]
Step 1: Oxaloacetate + Acetyl-CoA => Citrate. Citrate + CoA <=> Acetyl-CoA + H2O + Oxaloacetate (R00351, EC 2.3.3.1, 2.3.3.5). Catalysed by citrate synthase: KXJ75_10170; 2-methylcitrate synthase: prpC (KXJ75_14585).
Step 2: Citrate => Isocitrate. Citrate <=> cis-Aconitate + H2O (R01325, EC 4.2.1.3). Catalysed by aconitate hydratase 2 / 2-methylisocitrate dehydratase: acnB (KXJ75_02685). Then: Isocitrate <=> cis-Aconitate + H2O (R01900, EC 4.2.1.3). Catalysed by aconitate hydratase 2 / 2-methylisocitrate dehydratase: acnB. Alternatively: Citrate <=> Isocitrate (R01324, EC 4.2.1.3). Catalysed by aconitate hydratase 2 / 2-methylisocitrate dehydratase: acnB.
Step 3: Isocitrate => 2-Oxoglutarate. Isocitrate + NADP+ <=> Oxalosuccinate + NADPH + H+ (R01899, EC 1.1.1.42). Catalysed by isocitrate dehydrogenase: icd (KXJ75_16605). Then: Oxalosuccinate <=> 2-Oxoglutarate + CO2 (R00268, EC 1.1.1.42). Catalysed by isocitrate dehydrogenase: icd. Alternatively: Isocitrate + NADP+ <=> 2-Oxoglutarate + CO2 + NADPH + H+ (R00267, EC 1.1.1.42). Catalysed by isocitrate dehydrogenase: icd. Alternatively: Isocitrate + NAD+ <=> 2-Oxoglutarate + CO2 + NADH + H+ (R00709, EC 1.1.1.41). Catalysed by isocitrate dehydrogenase (NAD+): KXJ75_17905.

[Reaction sequence 9]
Step 1: 3-Phospho-D-glycerate <=> 3-Phosphonooxypyruvate. 3-Phospho-D-glycerate + NAD+ <=> 3-Phosphonooxypyruvate + NADH + H+ (R01513, EC 1.1.1.95). Catalysed by D-3-phosphoglycerate dehydrogenase / 2-oxoglutarate reductase: serA (KXJ75_14890).
Step 2: 3-Phosphonooxypyruvate <=> O-Phospho-L-serine. O-Phospho-L-serine + 2-Oxoglutarate <=> 3-Phosphonooxypyruvate + L-Glutamate (R04173, EC 2.6.1.52). Catalysed by phosphoserine aminotransferase: serC (KXJ75_09870).
Step 3: O-Phospho-L-serine => L-Serine. O-Phospho-L-serine + H2O <=> L-Serine + Orthophosphate (R00582, EC 3.1.3.3). Catalysed by phosphoserine phosphatase: serB (KXJ75_21175).

[Reaction sequence 10]
Step 1: Chorismate <=> Prephenate (R01715, EC 5.4.99.5). Catalysed by chorismate mutase / prephenate dehydratase: pheA (KXJ75_18595).
Step 2: Prephenate => Phenylpyruvate. Prephenate <=> Phenylpyruvate + H2O + CO2 (R01373, EC 4.2.1.51). Catalysed by chorismate mutase / prephenate dehydratase: pheA.
Step 3: Phenylpyruvate => L-Phenylalanine. L-Phenylalanine + 2-Oxoglutarate <=> Phenylpyruvate + L-Glutamate (R00694, EC 2.6.1.1, 2.6.1.57, 2.6.1.9). Catalysed by aspartate aminotransferase: KXJ75_15235; histidinol-phosphate aminotransferase: hisC (KXJ75_11660); aromatic-amino-acid transaminase: KXJ75_20290.

[Reaction sequence 11]
Step 1: L-Glutamate => L-Glutamyl 5-phosphate. ATP + L-Glutamate <=> ADP + L-Glutamyl 5-phosphate (R00239, EC 2.7.2.11). Catalysed by glutamate 5-kinase: proB (KXJ75_04980).
Step 2: L-Glutamyl 5-phosphate => L-Glutamate 5-semialdehyde. L-Glutamate 5-semialdehyde + Orthophosphate + NADP+ <=> L-Glutamyl 5-phosphate + NADPH + H+ (R03313, EC 1.2.1.41). Catalysed by glutamate-5-semialdehyde dehydrogenase: KXJ75_04985.
Step 3: L-Glutamate 5-semialdehyde => (S)-1-Pyrroline-5-carboxylate. L-Glutamate 5-semialdehyde <=> (S)-1-Pyrroline-5-carboxylate + H2O (R03314). Non-enzymatic.
Step 4: (S)-1-Pyrroline-5-carboxylate => L-Proline. L-Proline + NADP+ <=> (S)-1-Pyrroline-5-carboxylate + NADPH + H+ (R01251, EC 1.5.1.2). Catalysed by pyrroline-5-carboxylate reductase: proC (KXJ75_21075).

[Reaction sequence 12]
Step 1: L-Serine => O-Acetyl-L-serine. L-Serine + Acetyl-CoA <=> O-Acetyl-L-serine + CoA (R00586, EC 2.3.1.30). Catalysed by serine O-acetyltransferase: cysE (KXJ75_00635).
Step 2: O-Acetyl-L-serine + Hydrogen sulfide => L-Cysteine. O-Acetyl-L-serine + Hydrogen sulfide <=> L-Cysteine + Acetate (R00897, EC 2.5.1.47). Catalysed by cysteine synthase: cysK (KXJ75_16870).

[Reaction sequence 13 (genes listed for only part of it)]
Step 1: L-Aspartate => 4-Phospho-L-aspartate. Reaction R00480 (lysC, KXJ75_21420, thrA), as in step 1 of reaction sequence 2.
Step 2: 4-Phospho-L-aspartate => L-Aspartate 4-semialdehyde. Reaction R02291 (asd, KXJ75_14650), as in step 2 of reaction sequence 2.
Step 3: L-Aspartate 4-semialdehyde => L-Homoserine. Reaction R01773 (thrA), as in step 3 of reaction sequence 5. Alternatively: Reaction R01775 (thrA), as in step 3 of reaction sequence 5.
Step 4: L-Homoserine => O-Succinyl-L-homoserine. Succinyl-CoA + L-Homoserine <=> CoA + O-Succinyl-L-homoserine (R01777, EC 2.3.1.46). Catalysed by homoserine O-succinyltransferase/O-acetyltransferase: metA (KXJ75_02185).
Step 5: O-Succinyl-L-homoserine => L-Cystathionine. O-Succinyl-L-homoserine + L-Cysteine <=> L-Cystathionine + Succinate (R03260, EC 2.5.1.48). Catalysed by cystathionine gamma-synthase: metB (KXJ75_03235).
Step 6: From the product of step 3: L-Homoserine => O-Phospho-L-homoserine. Reaction R01771 (thrB), as in step 4 of reaction sequence 5.
Step 7: O-Phospho-L-homoserine => L-Cystathionine. Reaction R13363. No gene is listed for this step.
Step 8: L-Cystathionine => L-Homocysteine. Reaction R01286. No gene is listed for this step.
Step 9: L-Homocysteine => L-Methionine. 5-Methyltetrahydrofolate + L-Homocysteine <=> Tetrahydrofolate + L-Methionine (R00946, EC 2.1.1.13). Catalysed by 5-methyltetrahydrofolate--homocysteine methyltransferase: metH (KXJ75_01925). Alternatively: 5-Methyltetrahydropteroyltri-L-glutamate + L-Homocysteine <=> Tetrahydropteroyltri-L-glutamate + L-Methionine (R04405, EC 2.1.1.14). Catalysed by 5-methyltetrahydropteroyltriglutamate--homocysteine methyltransferase: metE (KXJ75_13225), KXJ75_16050.

[Reaction sequence 14 (genes listed for only part of it)]
Step 1: Phosphoenolpyruvate + D-Erythrose 4-phosphate => 2-Dehydro-3-deoxy-D-arabino-heptonate 7-phosphate. Phosphoenolpyruvate + D-Erythrose 4-phosphate + H2O <=> 2-Dehydro-3-deoxy-D-arabino-heptonate 7-phosphate + Orthophosphate (R01826, EC 2.5.1.54). Catalysed by 3-deoxy-7-phosphoheptulonate synthase: KXJ75_08810, KXJ75_14900, KXJ75_16565.
Step 2: 2-Dehydro-3-deoxy-D-arabino-heptonate 7-phosphate => 3-Dehydroquinate. 2-Dehydro-3-deoxy-D-arabino-heptonate 7-phosphate <=> 3-Dehydroquinate + Orthophosphate (R03083, EC 4.2.3.4). Catalysed by 3-dehydroquinate synthase: aroB (KXJ75_06060).
Step 3: 3-Dehydroquinate => 3-Dehydroshikimate. 3-Dehydroquinate <=> 3-Dehydroshikimate + H2O (R03084, EC 4.2.1.10). Catalysed by 3-dehydroquinate dehydratase II: aroQ (KXJ75_05380).
Step 4: 3-Dehydroshikimate => Shikimate. Reaction R02413. No gene is listed for this step.
Step 5: Shikimate => Shikimate 3-phosphate. ATP + Shikimate <=> ADP + Shikimate 3-phosphate (R02412, EC 2.7.1.71). Catalysed by shikimate kinase: aroK (KXJ75_06055).
Step 6: Shikimate 3-phosphate => 5-O-(1-Carboxyvinyl)-3-phosphoshikimate. Phosphoenolpyruvate + Shikimate 3-phosphate <=> Orthophosphate + 5-O-(1-Carboxyvinyl)-3-phosphoshikimate (R03460, EC 2.5.1.19). Catalysed by 3-phosphoshikimate 1-carboxyvinyltransferase: aroA (KXJ75_09875).
Step 7: 5-O-(1-Carboxyvinyl)-3-phosphoshikimate => Chorismate. 5-O-(1-Carboxyvinyl)-3-phosphoshikimate <=> Chorismate + Orthophosphate (R01714, EC 4.2.3.5). Catalysed by chorismate synthase: aroC (KXJ75_12585).

[Reaction sequence 15 (genes listed for only part of it)]
Step 1: L-Glutamate => N-Acetyl-L-glutamate. Reaction R00259 (argA), as in step 1 of reaction sequence 6.
Step 2: N-Acetyl-L-glutamate => N-Acetyl-L-glutamate 5-phosphate. Reaction R02649 (argB), as in step 2 of reaction sequence 6.
Step 3: N-Acetyl-L-glutamate 5-phosphate => N-Acetyl-L-glutamate 5-semialdehyde. Reaction R03443 (argC), as in step 3 of reaction sequence 6.
Step 4: N-Acetyl-L-glutamate 5-semialdehyde => N-Acetylornithine. Reaction R02283 (KXJ75_06100), as in step 4 of reaction sequence 6.
Step 5: N-Acetylornithine + Carbamoyl phosphate => N-Acetyl-L-citrulline. Reaction R07245. No gene is listed for this step.
Step 6: N-Acetyl-L-citrulline => L-Citrulline. N-Acetyl-L-citrulline + H2O <=> Acetate + L-Citrulline (R09107, EC 3.5.1.16). Catalysed by acetylornithine deacetylase: argE.
Step 7: L-Citrulline + L-Aspartate => N-(L-Arginino)succinate. ATP + L-Citrulline + L-Aspartate <=> AMP + Diphosphate + N-(L-Arginino)succinate (R01954, EC 6.3.4.5). Catalysed by argininosuccinate synthase: KXJ75_03335.
Step 8: N-(L-Arginino)succinate => L-Arginine + Fumarate. Reaction R01086. No gene is listed for this step.

[Reaction sequence 16 (genes listed for only part of it)]
Step 1: 5-Phospho-alpha-D-ribose 1-diphosphate => 1-(5-Phospho-D-ribosyl)-ATP. Reaction R01071. No gene is listed for this step.
Step 2: 1-(5-Phospho-D-ribosyl)-ATP => Phosphoribosyl-AMP. Reaction R04035. No gene is listed for this step.
Step 3: Phosphoribosyl-AMP => 5-(5-Phospho-D-ribosylaminoformimino)-1-(5-phosphoribosyl)-imidazole-4-carboxamide. Reaction R04037. No gene is listed for this step.
Step 4: 5-(5-Phospho-D-ribosylaminoformimino)-1-(5-phosphoribosyl)-imidazole-4-carboxamide <=> N-(5'-Phospho-D-1'-ribulosylformimino)-5-amino-1-(5''-phospho-D-ribosyl)-4-imidazolecarboxamide (R04640, EC 5.3.1.16). Catalysed by phosphoribosylformimino-5-aminoimidazole carboxamide ribotide isomerase: hisA (KXJ75_11645).
Step 5: N-(5'-Phospho-D-1'-ribulosylformimino)-5-amino-1-(5''-phospho-D-ribosyl)-4-imidazolecarboxamide => D-erythro-1-(Imidazol-4-yl)glycerol 3-phosphate. N-(5'-Phospho-D-1'-ribulosylformimino)-5-amino-1-(5''-phospho-D-ribosyl)-4-imidazolecarboxamide + L-Glutamine <=> D-erythro-1-(Imidazol-4-yl)glycerol 3-phosphate + 1-(5'-Phosphoribosyl)-5-amino-4-imidazolecarboxamide + L-Glutamate (R04558, EC 4.3.2.10). Catalysed by imidazole glycerol-phosphate synthase subunit HisF: hisF (KXJ75_11625); imidazole glycerol-phosphate synthase subunit HisH: hisH (KXJ75_11650).
Step 6: D-erythro-1-(Imidazol-4-yl)glycerol 3-phosphate => 3-(Imidazol-4-yl)-2-oxopropyl phosphate. D-erythro-1-(Imidazol-4-yl)glycerol 3-phosphate <=> 3-(Imidazol-4-yl)-2-oxopropyl phosphate + H2O (R03457, EC 4.2.1.19). Catalysed by imidazoleglycerol-phosphate dehydratase / histidinol-phosphatase: hisB (KXJ75_11655).
Step 7: 3-(Imidazol-4-yl)-2-oxopropyl phosphate => L-Histidinol phosphate. L-Histidinol phosphate + 2-Oxoglutarate <=> 3-(Imidazol-4-yl)-2-oxopropyl phosphate + L-Glutamate (R03243, EC 2.6.1.9). Catalysed by histidinol-phosphate aminotransferase: hisC.
Step 8: L-Histidinol phosphate => L-Histidinol. L-Histidinol phosphate + H2O <=> L-Histidinol + Orthophosphate (R03013, EC 3.1.3.15). Catalysed by imidazoleglycerol-phosphate dehydratase / histidinol-phosphatase: hisB.
Step 9: L-Histidinol => L-Histidinal. L-Histidinol + NAD+ <=> L-Histidinal + NADH + H+ (R03012, EC 1.1.1.23). Catalysed by histidinol dehydrogenase: hisD (KXJ75_11665).
Step 10: L-Histidinal => L-Histidine. L-Histidinal + H2O + NAD+ <=> L-Histidine + NADH + H+ (R01163, EC 1.1.1.23). Catalysed by histidinol dehydrogenase: hisD.

[Reaction sequence 17 (genes listed for only part of it)]
Step 1: Pyruvate => (R)-2-Methylmalate. Reaction R07399. No gene is listed for this step.
Step 2: (R)-2-Methylmalate => 2-Methylmaleate. (R)-2-Methylmalate <=> 2-Methylmaleate + H2O (R03896, EC 4.2.1.35). Catalysed by 3-isopropylmalate/(R)-2-methylmalate dehydratase large subunit: leuC (KXJ75_19575); 3-isopropylmalate/(R)-2-methylmalate dehydratase small subunit: leuD (KXJ75_19580).
Step 3: 2-Methylmaleate => D-erythro-3-Methylmalate. 2-Methylmaleate + H2O <=> D-erythro-3-Methylmalate (R03898, EC 4.2.1.35). Catalysed by 3-isopropylmalate/(R)-2-methylmalate dehydratase large subunit: leuC; 3-isopropylmalate/(R)-2-methylmalate dehydratase small subunit: leuD.
Step 4: D-erythro-3-Methylmalate => 2-Oxobutanoate. 2-Oxobutanoate + CO2 + NADH + H+ <=> D-erythro-3-Methylmalate + NAD+ (R00994, EC 1.1.1.85). Catalysed by 3-isopropylmalate dehydrogenase: leuB (KXJ75_19570).

[Reaction sequence 18 (genes listed for only part of it)]
Step 1: L-Methionine => S-Adenosyl-L-methionine. Orthophosphate + Diphosphate + S-Adenosyl-L-methionine <=> ATP + L-Methionine + H2O (R00177, EC 2.5.1.6). Catalysed by S-adenosylmethionine synthetase: metK (KXJ75_06610).
Step 2: S-Adenosyl-L-methionine => S-Adenosyl-L-homocysteine. Reaction R10404. No gene is listed for this step.
Step 3: S-Adenosyl-L-homocysteine => S-Ribosyl-L-homocysteine. S-Adenosyl-L-homocysteine + H2O <=> S-Ribosyl-L-homocysteine + Adenine (R00194, EC 3.2.2.9). Catalysed by adenosylhomocysteine nucleosidase: mtnN (KXJ75_09110).
Step 4: S-Ribosyl-L-homocysteine => L-Homocysteine. S-Ribosyl-L-homocysteine <=> (S)-4,5-Dihydroxypentane-2,3-dione + L-Homocysteine (R01291, EC 4.4.1.21). Catalysed by S-ribosylhomocysteine lyase: luxS (KXJ75_20605).
Step 5: L-Homocysteine => L-Cystathionine. Reaction R10305. No gene is listed for this step.
Step 6: L-Cystathionine => L-Cysteine. Reaction R01001. No gene is listed for this step.

[Reaction sequence 19 (genes listed for only part of it)]
Step 1: D-Ribulose 5-phosphate + Formaldehyde <=> D-arabino-Hex-3-ulose 6-phosphate. Reaction R05338. No gene is listed for this step.
Step 2: D-arabino-Hex-3-ulose 6-phosphate <=> D-Fructose 6-phosphate. Reaction R05339. No gene is listed for this step.
Step 3: D-Fructose 6-phosphate <=> D-Fructose 1,6-bisphosphate. ATP + D-Fructose 6-phosphate <=> ADP + D-Fructose 1,6-bisphosphate (R00756, EC 2.7.1.11). Catalysed by 6-phosphofructokinase 1: pfkA (KXJ75_12730).
Step 4: D-Fructose 1,6-bisphosphate <=> D-Glyceraldehyde 3-phosphate. D-Fructose 1,6-bisphosphate <=> Glycerone phosphate + D-Glyceraldehyde 3-phosphate (R01068, EC 4.1.2.13). Catalysed by fructose-bisphosphate aldolase, class II: fbaA (KXJ75_03480).

[Further reactions]
- L-Threonine => 2-Oxobutanoate. L-Threonine <=> 2-Oxobutanoate + Ammonia (R00996, EC 4.3.1.19). Catalysed by threonine dehydratase: ilvA (KXJ75_23515).
- Carbamoyl phosphate + L-Ornithine => L-Citrulline. Carbamoyl phosphate + L-Ornithine <=> Orthophosphate + L-Citrulline (R01398, EC 2.1.3.3). Catalysed by ornithine carbamoyltransferase: KXJ75_03330, argF (KXJ75_23055).
- 3-(4-Hydroxyphenyl)pyruvate => L-Tyrosine. L-Tyrosine + 2-Oxoglutarate <=> 3-(4-Hydroxyphenyl)pyruvate + L-Glutamate (R00734, EC 2.6.1.1, 2.6.1.57, 2.6.1.9). Catalysed by aspartate aminotransferase: KXJ75_15235; histidinol-phosphate aminotransferase: hisC; aromatic-amino-acid transaminase: KXJ75_20290.
- Prephenate => L-Arogenate. Oxaloacetate + L-Arogenate <=> L-Aspartate + Prephenate (R01731, EC 2.6.1.57). Catalysed by aromatic-amino-acid transaminase: KXJ75_20290.
- L-Arogenate => L-Phenylalanine. L-Arogenate <=> L-Phenylalanine + H2O + CO2 (R00691, EC 4.2.1.51). Catalysed by chorismate mutase / prephenate dehydratase: pheA.
- D-Ribose 5-phosphate => 5-Phospho-alpha-D-ribose 1-diphosphate. ATP + D-Ribose 5-phosphate <=> AMP + 5-Phospho-alpha-D-ribose 1-diphosphate (R01049, EC 2.7.6.1). Catalysed by ribose-phosphate pyrophosphokinase: KXJ75_06445.
- 3-Methyl-2-oxobutanoic acid => alpha-Isopropylmalate. alpha-Isopropylmalate + CoA <=> Acetyl-CoA + 3-Methyl-2-oxobutanoic acid + H2O (R01213, EC 2.3.3.13). Catalysed by 2-isopropylmalate synthase: leuA (KXJ75_14855), leuA (KXJ75_19565).
- alpha-Isopropylmalate => (2R,3S)-3-Isopropylmalate. (2R,3S)-3-Isopropylmalate <=> alpha-Isopropylmalate (R10170, EC 4.2.1.33). Catalysed by 3-isopropylmalate/(R)-2-methylmalate dehydratase large subunit: leuC; 3-isopropylmalate/(R)-2-methylmalate dehydratase small subunit: leuD.
- (2R,3S)-3-Isopropylmalate => 4-Methyl-2-oxopentanoate. (2R,3S)-3-Isopropylmalate + NAD+ <=> 4-Methyl-2-oxopentanoate + CO2 + NADH + H+ (R10052, EC 1.1.1.85). Catalysed by 3-isopropylmalate dehydrogenase: leuB.
- L-Aspartate <=> Oxaloacetate. L-Aspartate + 2-Oxoglutarate <=> Oxaloacetate + L-Glutamate (R00355, EC 2.6.1.1). Catalysed by aspartate aminotransferase: KXJ75_15235.
- L-Aspartate => L-Asparagine. ATP + L-Aspartate + Ammonia <=> AMP + Diphosphate + L-Asparagine (R00483, EC 6.3.1.1). Catalysed by aspartate--ammonia ligase: asnA (KXJ75_22935).
- L-Aspartate => L-Asparagine. ATP + L-Aspartate + L-Glutamine + H2O <=> AMP + Diphosphate + L-Asparagine + L-Glutamate (R00578, EC 6.3.5.4). Catalysed by asparagine synthase (glutamine-hydrolysing): asnB (KXJ75_14435).
- L-Glutamate => L-Glutamine. ATP + L-Glutamate + Ammonia <=> ADP + Orthophosphate + L-Glutamine (R00253, EC 6.3.1.2). Catalysed by glutamine synthetase: glnA (KXJ75_01165), KXJ75_23410.
- L-Glutamine => L-Glutamate. 2 L-Glutamate + NADP+ <=> L-Glutamine + 2-Oxoglutarate + NADPH + H+ (R00114, EC 1.4.1.13). Catalysed by glutamate synthase (NADPH) small chain: KXJ75_14765.
- Glycine <=> L-Serine. 5,10-Methylenetetrahydrofolate + Glycine + H2O <=> Tetrahydrofolate + L-Serine (R00945, EC 2.1.2.1). Catalysed by glycine hydroxymethyltransferase: KXJ75_05415.
- L-Serine => Pyruvate. L-Serine <=> Pyruvate + Ammonia (R00220, EC 4.3.1.17, 4.3.1.19). Catalysed by L-serine dehydratase: KXJ75_11430, KXJ75_11435; threonine dehydratase: ilvA.
- 2-Oxoglutarate <=> L-Glutamate. L-Alanine + 2-Oxoglutarate <=> Pyruvate + L-Glutamate (R00258, EC 2.6.1.2). Catalysed by alanine-synthesizing transaminase: KXJ75_09205.
- (S)-1-Pyrroline-5-carboxylate => L-Proline. L-Proline + NAD+ <=> (S)-1-Pyrroline-5-carboxylate + NADH + H+ (R01248, EC 1.5.1.2). Catalysed by pyrroline-5-carboxylate reductase: proC.
- O-Phospho-L-serine => L-Cysteine. O-Phospho-L-serine + Hydrogen sulfide <=> L-Cysteine + Orthophosphate (R07274, EC 2.5.1.47). Catalysed by cysteine synthase: cysK.
- L-Phenylalanine => L-Tyrosine. Tetrahydrobiopterin + L-Phenylalanine + Oxygen <=> Dihydrobiopterin + L-Tyrosine + H2O (R01795, EC 1.14.16.1). Catalysed by phenylalanine-4-hydroxylase: phhA (KXJ75_10425).
- O-Acetyl-L-serine => S-Sulfo-L-cysteine. O-Acetyl-L-serine + Thiosulfate <=> S-Sulfo-L-cysteine + Acetate (R03132, EC 2.5.1.144). Catalysed by S-sulfo-L-cysteine synthase (O-acetyl-L-serine-dependent): cysM (KXJ75_08000).
- L-Histidinol => L-Histidine. L-Histidinol + 2 NAD+ + H2O <=> L-Histidine + 2 NADH + 2 H+ (R01158, EC 1.1.1.23). Catalysed by histidinol dehydrogenase: hisD.
- L-Leucine <=> 4-Methyl-2-oxopentanoate. L-Leucine + 2-Oxoglutarate <=> 4-Methyl-2-oxopentanoate + L-Glutamate (R01090, EC 2.6.1.42). Catalysed by branched-chain amino acid aminotransferase: KXJ75_23525.

This pathway is Biosynthesis of amino acids - Aeromonas sanarellii.
KEGG pathway asaa01230
Class: Pathway map

This map presents a modular architecture of the biosynthesis pathways of twenty amino acids, which may be viewed as consisting of the core part and its extensions. The core part is the KEGG module for conversion of three-carbon compounds from glyceraldehyde-3P to pyruvate, together with the pathways around serine and glycine. This KEGG module is the most conserved one in the KEGG MODULE database and is found in almost all the completely sequenced genomes. The extensions are the pathways containing the reaction modules RM001, RM033, RM032, and RM002 for biosynthesis of branched-chain amino acids (left) and basic amino acids (bottom), and the pathways for biosynthesis of histidine and aromatic amino acids (top right). It is interesting to note that the so-called essential amino acids that cannot be synthesized in human and other organisms generally appear in these extensions. Furthermore, the bottom extension of basic amino acids appears to be most divergent containing multiple pathways for lysine biosynthesis and multiple gene sets for arginine biosynthesis.

[Modules complete in this genome]
- Valine/isoleucine biosynthesis, pyruvate => valine / 2-oxobutanoate => isoleucine (M00019)
- Serine biosynthesis, glycerate-3P => serine (M00020)
- Cysteine biosynthesis, serine => cysteine (M00021)
- Tryptophan biosynthesis, chorismate => tryptophan (M00023)
- Phenylalanine biosynthesis, chorismate => phenylpyruvate => phenylalanine (M00024)
- Ornithine biosynthesis, glutamate => ornithine (M00028)
- Citrate cycle, first carbon oxidation, oxaloacetate => 2-oxoglutarate (M00010)
- Glycolysis, core module involving three-carbon compounds (M00002)
- PRPP biosynthesis, ribose-5P => PRPP (M00005)
- Pentose phosphate pathway, non-oxidative phase, fructose-6P => ribose-5P (M00007)
- Proline biosynthesis, glutamate => proline (M00015)
- Lysine biosynthesis, succinyl-DAP pathway, aspartate => lysine (M00016)
- Threonine biosynthesis, aspartate => homoserine => threonine (M00018)
- Isoleucine biosynthesis, threonine => 2-oxobutanoate => isoleucine (M00570)
- Leucine biosynthesis, 2-oxoisovalerate => 2-oxoisocaproate (M00432)
